Fatty Acid Degradation in Gemmatimonas aurantiaca T 27
Subsystem of EMBL GEMs Gemmatimonas aurantiaca T 27, a genome-scale metabolic model of Gemmatimonas aurantiaca T 27. It holds 3 reactions and 4 genes.
The model file names no subsystems; reactions are grouped by the subsystem or pathway that their identifiers have in BiGG, VMH, KEGG or MetaCyc, so a group may be only a fragment of its pathway.

- Crotonoyl-CoA + H+ + NADH => Butanoyl-CoA + NAD+ in the cytosol. Acyl-CoA dehydrogenase (butanoyl-CoA) (EC 1.3.99.2), encoded by WP_012681930.1 or WP_012683190.1.
- H+ + Trans-Hex-2-enoyl-CoA + NADH => Hexanoyl-CoA (n-C6:0CoA) + NAD+ in the cytosol. Acyl-CoA dehydrogenase (hexanoyl-CoA) (EC 1.3.1.44), encoded by WP_012683190.1.
- ATP + CoA + Tetradecanoate (n-C14:0) => AMP + Diphosphate + Tetradecanoyl-CoA (n-C14:0CoA) in the cytosol. Fatty acid  CoA ligase  tetradecanoate, encoded by WP_012681836.1 or WP_012682142.1.